# Phenylalanine metabolism - Streptomyces sp. JL1001
KEGG pathway stpj00360
Organism: Streptomyces sp. JL1001 (Prokaryotes > Bacteria > Actinomycetota > Streptomyces)
Projected from a reference pathway through KEGG orthologs, so not all of it need apply to this organism.
Only part of this genome's gene assignments is listed here.
Class: Metabolism > Amino acid metabolism

Reactions
Phenylacetic acid => Phenylacetyl-CoA. ATP + Phenylacetic acid + CoA <=> AMP + Diphosphate + Phenylacetyl-CoA (R02539, EC 6.2.1.30). Catalysed by phenylacetate-CoA ligase: paaK (R1Y80_01165).
Phenylacetyl-CoA => 2-(1,2-Epoxy-1,2-dihydrophenyl)acetyl-CoA. Phenylacetyl-CoA + Oxygen + NADPH + H+ <=> 2-(1,2-Epoxy-1,2-dihydrophenyl)acetyl-CoA + H2O + NADP+ (R09838, EC 1.14.13.149). Catalysed by ring-1,2-phenylacetyl-CoA epoxidase subunit PaaD: paaD (R1Y80_18030).
L-Phenylalanine => 2-Phenylacetamide. L-Phenylalanine + Oxygen <=> 2-Phenylacetamide + CO2 (R00698, EC 1.11.1.21). Catalysed by catalase-peroxidase: katG (R1Y80_03050).
